One subsystem of AGORA2 Salmonella enterica subsp arizonae serovar 62 z4 z23, a genome-scale metabolic model of Salmonella enterica subsp arizonae serovar 62 z4 z23, version 2.01: 422 reactions (part 1 of 2).

- (S)-propane-1,2-diol [extracellular space] <-> (S)-propane-1,2-diol [periplasm]. (S)-propane-1,2-diol diffusion extracellular to periplasm, no gene assigned.
- (S)-propane-1,2-diol [periplasm] <-> (S)-propane-1,2-diol [cytosol]. S-Propane-1,2-diol facilitated transport, periplasmatic, no gene assigned.
- 1,5-Diaminopentane [extracellular space] <-> 1,5-Diaminopentane [periplasm]. 1,5-Diaminopentane diffusion extracellular to periplasm, no gene assigned.
- 1,5-Diaminopentane [cytosol] + H+ [periplasm] + L-lysine [periplasm] <-> 1,5-Diaminopentane [periplasm] + H+ [cytosol] + L-lysine [cytosol]. Lysine/Cadaverine antiporter, periplasmatic, no gene assigned.
- H+ [periplasm] + L-lysine [periplasm] <-> H+ [cytosol] + L-lysine [cytosol]. L-lysine reversible transport via proton symport, periplasmatic, no gene assigned.
- 1,5-Diaminopentane [cytosol] -> 1,5-Diaminopentane [periplasm]. 1,5-Diaminopentane (cadaverine) export, periplasmatic, no gene assigned.
- 2-Demethylmenaquinone 8 [extracellular space] <-> 2-Demethylmenaquinone 8 [periplasm]. 2-Demethylmenaquinone 8 diffusion extracellular to periplasm, no gene assigned.
- 2-Demethylmenaquinone 8 [periplasm] + ATP [cytosol] + H2O [cytosol] -> 2-Demethylmenaquinone 8 [cytosol] + ADP [cytosol] + H+ [cytosol] + phosphate [cytosol]. 2-Demethylmenaquinone 8 uptake via ABC transporter, periplasmatic, no gene assigned.
- (3,4-dihydroxyphenyl)acetate [extracellular space] <-> (3,4-dihydroxyphenyl)acetate [periplasm]. (3,4-dihydroxyphenyl)acetate diffusion extracellular to periplasm, no gene assigned.
- (3,4-dihydroxyphenyl)acetate [periplasm] + H+ [periplasm] <-> (3,4-dihydroxyphenyl)acetate [cytosol] + H+ [cytosol]. (3,4-dihydroxyphenyl)acetate transport in via proton symport reversible, periplasmatic, no gene assigned.
- L-dopa [extracellular space] <-> L-dopa [periplasm]. L-dopa diffusion extracellular to periplasm, no gene assigned.
- L-dopa [periplasm] + Dopamine [cytosol] <-> L-dopa [cytosol] + Dopamine [periplasm]. L-Dopa/Dopamine antiport, periplasmatic, no gene assigned.
- Dopamine [extracellular space] <-> Dopamine [periplasm]. Dopamine diffusion extracellular to periplasm, no gene assigned.
- 3-Hydroxyphenylacetate [extracellular space] <-> 3-Hydroxyphenylacetate [periplasm]. 3-Hydroxyphenylacetate diffusion extracellular to periplasm, no gene assigned.
- 3-Hydroxyphenylacetate [periplasm] + H+ [periplasm] <-> 3-Hydroxyphenylacetate [cytosol] + H+ [cytosol]. 3-Hydroxyphenylacetate transport in via proton symport reversible, periplasmatic, no gene assigned.
- 4-Aminobutanoate [extracellular space] <-> 4-Aminobutanoate [periplasm]. 4-Aminobutanoate diffusion extracellular to periplasm, no gene assigned.
- 4-Aminobutanoate [periplasm] + H+ [periplasm] <-> 4-Aminobutanoate [cytosol] + H+ [cytosol]. Transport of 4-Aminobutyrate  via Proton Symport, Reversible, periplasmatic, no gene assigned.
- 5-Fluorouracil [extracellular space] <-> 5-Fluorouracil [periplasm]. 5-Fluorouracil diffusion extracellular to periplasm, no gene assigned.
- 5-Fluorouracil [periplasm] <-> 5-Fluorouracil [cytosol]. 5-Fluorouracil transport via Faciliated Diffusion, periplasmatic, no gene assigned.
- 5-Methylthioadenosine [extracellular space] <-> 5-Methylthioadenosine [periplasm]. 5-Methylthioadenosine diffusion extracellular to periplasm, no gene assigned.
- 5-Methylthioadenosine [periplasm] <-> 5-Methylthioadenosine [cytosol]. Transport of 5-S-Methyl-5-Thioadenosine, periplasmatic, no gene assigned.
- 7-Aminoclonazepam [extracellular space] <-> 7-Aminoclonazepam [periplasm]. 7-Aminoclonazepam diffusion extracellular to periplasm, no gene assigned.
- Acetaldehyde [extracellular space] <-> Acetaldehyde [periplasm]. acetaldehyde diffusion extracellular to periplasm, no gene assigned.
- Acetaldehyde [periplasm] <-> Acetaldehyde [cytosol]. Acetaldehyde Reversible Transport, periplasmatic, no gene assigned.
- N-acetyl-D-glucosamine [extracellular space] <-> N-acetyl-D-glucosamine [periplasm]. N-acetyl-D-glucosamine diffusion extracellular to periplasm, no gene assigned.
- N-acetyl-D-glucosamine [periplasm] + H+ [periplasm] -> N-acetyl-D-glucosamine [cytosol] + H+ [cytosol]. N-acetylglucosamine transport via proton symport irreversible, periplasmatic, no gene assigned.
- N-acetyl-D-glucosamine [periplasm] + Phosphoenolpyruvate [cytosol] -> N-acetyl-D-glucosamine 6-phosphate(2-) [cytosol] + Pyruvate [cytosol]. N-Acetyl-D-glucosamine transport via PEP:Pyr PTS, periplasmatic, no gene assigned.
- H+ [periplasm] + Pyruvate [periplasm] <-> H+ [cytosol] + Pyruvate [cytosol]. Transport of Pyruvate Reversible via Proton Symport, periplasmatic, no gene assigned.
- N-acetylneuraminate [extracellular space] <-> N-acetylneuraminate [periplasm]. N-acetylneuraminate diffusion extracellular to periplasm, no gene assigned.
- N-acetylneuraminate [periplasm] + ATP [cytosol] + H2O [cytosol] -> N-acetylneuraminate [cytosol] + ADP [cytosol] + H+ [cytosol] + phosphate [cytosol]. N-acetylneuraminic acid uptake via ABC transporter, periplasmatic, no gene assigned.
- Acetate [extracellular space] <-> Acetate [periplasm]. acetate diffusion extracellular to periplasm, no gene assigned.
- Acetate [periplasm] <-> Acetate [cytosol]. acetate transporter, periplasmatic, no gene assigned.
- Adenosine [extracellular space] <-> Adenosine [periplasm]. Adenosine diffusion extracellular to periplasm, no gene assigned.
- Adenosine [periplasm] + H+ [periplasm] <-> Adenosine [cytosol] + H+ [cytosol]. Adenosine Transport Cnt3, periplasmatic, no gene assigned.
- Adenosylcobalamin [extracellular space] <-> Adenosylcobalamin [periplasm]. Adenosylcobalamin diffusion extracellular to periplasm, no gene assigned.
- Adenosylcobalamin [periplasm] + ATP [cytosol] + H2O [cytosol] -> Adenosylcobalamin [cytosol] + ADP [cytosol] + H+ [cytosol] + phosphate [cytosol]. Adenosylcobalamin transport via ABC system, periplasmatic, no gene assigned.
- Adenosylcobalamin [cytosol] -> Adenosylcobalamin [periplasm]. Release of B12 by SIMPle Diffusion, periplasmatic, no gene assigned.
- 2-Oxoglutarate [extracellular space] <-> 2-Oxoglutarate [periplasm]. 2-Oxoglutarate diffusion extracellular to periplasm, no gene assigned.
- 2-Oxoglutarate [periplasm] + H+ [periplasm] <-> 2-Oxoglutarate [cytosol] + H+ [cytosol]. 2-oxoglutarate reversible transport via symport, periplasmatic, no gene assigned.
- L-alanyl-L-aspartate [extracellular space] <-> L-alanyl-L-aspartate [periplasm]. L-alanyl-L-aspartate diffusion extracellular to periplasm, no gene assigned.
- L-alanyl-L-aspartate [periplasm] + ATP [cytosol] + H2O [cytosol] -> ADP [cytosol] + L-alanyl-L-aspartate [cytosol] + H+ [cytosol] + phosphate [cytosol]. L-alanyl-L-aspartate transport via ABC system, periplasmatic, no gene assigned.
- L-alanyl-L-glutamine [extracellular space] <-> L-alanyl-L-glutamine [periplasm]. L-alanyl-L-glutamine diffusion extracellular to periplasm, no gene assigned.
- L-alanyl-L-glutamine [periplasm] + ATP [cytosol] + H2O [cytosol] -> ADP [cytosol] + L-alanyl-L-glutamine [cytosol] + H+ [cytosol] + phosphate [cytosol]. L-alanyl-L-glutamine transport via ABC system, periplasmatic, no gene assigned.
- L-alanyl-L-glutamate [extracellular space] <-> L-alanyl-L-glutamate [periplasm]. L-alanyl-L-glutamate diffusion extracellular to periplasm, no gene assigned.
- L-alanyl-L-glutamate [periplasm] + ATP [cytosol] + H2O [cytosol] -> ADP [cytosol] + L-alanyl-L-glutamate [cytosol] + H+ [cytosol] + phosphate [cytosol]. L-alanyl-L-glutamate transport via ABC system, periplasmatic, no gene assigned.
- L-alanylglycine [extracellular space] <-> L-alanylglycine [periplasm]. L-alanylglycine diffusion extracellular to periplasm, no gene assigned.
- L-alanylglycine [periplasm] + ATP [cytosol] + H2O [cytosol] -> ADP [cytosol] + L-alanylglycine [cytosol] + H+ [cytosol] + phosphate [cytosol]. L-alanylglycine transport via ABC system, periplasmatic, no gene assigned.
- L-alanyl-L-histidine [extracellular space] <-> L-alanyl-L-histidine [periplasm]. L-alanyl-L-histidine diffusion extracellular to periplasm, no gene assigned.
- L-alanyl-L-histidine [periplasm] + ATP [cytosol] + H2O [cytosol] -> ADP [cytosol] + L-alanyl-L-histidine [cytosol] + H+ [cytosol] + phosphate [cytosol]. L-alanyl-L-histidine transport via ABC system, periplasmatic, no gene assigned.
- L-alanyl-L-leucine [extracellular space] <-> L-alanyl-L-leucine [periplasm]. L-alanyl-L-leucine diffusion extracellular to periplasm, no gene assigned.
- L-alanyl-L-leucine [periplasm] + ATP [cytosol] + H2O [cytosol] -> ADP [cytosol] + L-alanyl-L-leucine [cytosol] + H+ [cytosol] + phosphate [cytosol]. L-alanyl-L-leucine transport via ABC system, periplasmatic, no gene assigned.
- L-alanyl-L-threonine [extracellular space] <-> L-alanyl-L-threonine [periplasm]. L-alanyl-L-threonine diffusion extracellular to periplasm, no gene assigned.
- L-alanyl-L-threonine [periplasm] + ATP [cytosol] + H2O [cytosol] -> ADP [cytosol] + L-alanyl-L-threonine [cytosol] + H+ [cytosol] + phosphate [cytosol]. L-alanyl-L-threonine transport via ABC system, periplasmatic, no gene assigned.
- D-alanine [extracellular space] <-> D-alanine [periplasm]. D-alanine diffusion extracellular to periplasm, no gene assigned.
- D-alanine [periplasm] + H+ [periplasm] <-> D-alanine [cytosol] + H+ [cytosol]. D-Alanine Transport via Proton Symport, periplasmatic, no gene assigned.
- L-alanine [extracellular space] <-> L-alanine [periplasm]. L-alanine diffusion extracellular to periplasm, no gene assigned.
- L-alanine [periplasm] <-> L-alanine [cytosol]. Transport of Alanine via Pat4, periplasmatic, no gene assigned.
- L-alanine [periplasm] + H+ [periplasm] -> L-alanine [cytosol] + H+ [cytosol]. L-alanine transport in via proton symport, periplasmatic, no gene assigned.
- 7-Amino Nitrozepam [extracellular space] <-> 7-Amino Nitrozepam [periplasm]. 7-Amino Nitrozepam diffusion extracellular to periplasm, no gene assigned.
- L-arabinose [extracellular space] <-> L-arabinose [periplasm]. L-arabinose diffusion extracellular to periplasm, no gene assigned.
- L-arabinose [periplasm] + ATP [cytosol] + H2O [cytosol] -> ADP [cytosol] + L-arabinose [cytosol] + H+ [cytosol] + phosphate [cytosol]. L-arabinose transport via ABC system, periplasmatic (EC 3.6.3.17), no gene assigned.
- Arbutin [extracellular space] <-> Arbutin [periplasm]. Arbutin diffusion extracellular to periplasm, no gene assigned.
- Arbutin [periplasm] + Phosphoenolpyruvate [cytosol] -> Arbutin 6-phosphate [cytosol] + Pyruvate [cytosol]. arbutin transport via PEP:Pyr PTS, periplasmatic, no gene assigned.
- L-arginine [extracellular space] <-> L-arginine [periplasm]. L-arginine diffusion extracellular to periplasm, no gene assigned.
- L-arginine [periplasm] + Ornithine [cytosol] <-> L-arginine [cytosol] + Ornithine [periplasm]. Y+Lat2 Utilized Transport, periplasmatic, no gene assigned.
- ATP [cytosol] + H2O [cytosol] + Ornithine [periplasm] -> ADP [cytosol] + H+ [cytosol] + Ornithine [cytosol] + phosphate [cytosol]. ornithine transport via ABC system, periplasmatic (EC 3.6.3.21), no gene assigned.
- H+ [periplasm] + Ornithine [periplasm] <-> H+ [cytosol] + Ornithine [cytosol]. orntithine reversible transport in via proton symport, periplasmatic, no gene assigned.
- Ornithine [cytosol] + Putrescine [periplasm] <-> Ornithine [periplasm] + Putrescine [cytosol]. putrescine/ornithine antiporter, periplasmatic, no gene assigned.
- Ornithine [extracellular space] <-> Ornithine [periplasm]. Ornithine diffusion extracellular to periplasm, no gene assigned.
- arsenite [extracellular space] <-> arsenite [periplasm]. arsenite diffusion extracellular to periplasm, no gene assigned.
- arsenite [periplasm] <-> arsenite [cytosol]. arsenite transport via diffusion, periplasmatic, no gene assigned.
- arsenate [extracellular space] <-> arsenate [periplasm]. arsenate diffusion extracellular to periplasm, no gene assigned.
- arsenate [periplasm] <-> arsenate [cytosol]. Arsenate transport via permease, periplasmatic, no gene assigned.
- L-aspartate [extracellular space] <-> L-aspartate [periplasm]. L-aspartate diffusion extracellular to periplasm, no gene assigned.
- L-aspartate [periplasm] + ATP [cytosol] + H2O [cytosol] -> ADP [cytosol] + L-aspartate [cytosol] + H+ [cytosol] + phosphate [cytosol]. L-aspartate transport via ABC system, periplasmatic (EC 3.6.3.21), no gene assigned.
- L-aspartate [periplasm] + 2 H+ [periplasm] -> L-aspartate [cytosol] + 2 H+ [cytosol]. Aspartate transport via proton symport (2 H) irreversible, periplasmatic, no gene assigned.
- L-aspartate [periplasm] + 3 H+ [periplasm] -> L-aspartate [cytosol] + 3 H+ [cytosol]. L-asparate transport via proton symport (3 H), periplasmatic, no gene assigned.
- Biotin [extracellular space] <-> Biotin [periplasm]. Biotin diffusion extracellular to periplasm, no gene assigned.
- Biotin [periplasm] <-> Biotin [cytosol]. Biotin uptake via permease (reversible), periplasmatic, no gene assigned.
- Benzamide [periplasm] + H+ [periplasm] <-> Benzamide [cytosol] + H+ [cytosol]. Benzamide transport via proton symport, periplasm, no gene assigned.
- benzoate [cytosol] -> benzoate [periplasm]. beta-glucuronidase reaction product export Benzoate, periplasmatic, no gene assigned.
- benzoate [extracellular space] <-> benzoate [periplasm]. benzoate diffusion extracellular to periplasm, no gene assigned.
- calcium(2+) [extracellular space] <-> calcium(2+) [periplasm]. calcium(2+) diffusion extracellular to periplasm (EC 3.6.3.8), no gene assigned.
- calcium(2+) [periplasm] + H+ [cytosol] -> calcium(2+) [cytosol] + H+ [periplasm]. Calcium transport via proton antiport, irreversible, periplasmatic, no gene assigned.
- Cob(I)alamin [extracellular space] <-> Cob(I)alamin [periplasm]. Cob(I)alamin diffusion extracellular to periplasm, no gene assigned.
- ATP [cytosol] + Cob(I)alamin [periplasm] + H2O [cytosol] -> ADP [cytosol] + Cob(I)alamin [cytosol] + H+ [cytosol] + phosphate [cytosol]. Cob(1)alamin transport via ABC system, periplasmatic (EC 3.6.3.33), no gene assigned.
- Cob(I)alamin [cytosol] -> Cob(I)alamin [periplasm]. Cobalamin secretion, periplasmatic, no gene assigned.
- Cob(II)alamin [extracellular space] <-> Cob(II)alamin [periplasm]. Cob(II)alamin diffusion extracellular to periplasm, no gene assigned.
- ATP [cytosol] + Cob(II)alamin [periplasm] + H2O [cytosol] -> ADP [cytosol] + Cob(II)alamin [cytosol] + H+ [cytosol] + phosphate [cytosol]. Cob(II)alamin transport via ABC system, periplasmatic, no gene assigned.
- ATP [cytosol] + Cadmium [cytosol] + H2O [cytosol] -> ADP [cytosol] + Cadmium [periplasm] + H+ [cytosol] + phosphate [cytosol]. cadmium transport out via ABC system, periplasmatic, no gene assigned.
- Cadmium [extracellular space] <-> Cadmium [periplasm]. Cadmium diffusion extracellular to periplasm, no gene assigned.
- L-cysteinylglycine [extracellular space] <-> L-cysteinylglycine [periplasm]. L-cysteinylglycine diffusion extracellular to periplasm, no gene assigned.
- ATP [cytosol] + L-cysteinylglycine [periplasm] + H2O [cytosol] -> ADP [cytosol] + L-cysteinylglycine [cytosol] + H+ [cytosol] + phosphate [cytosol]. L-cysteinylglycine transport via ABC system, periplasmatic, no gene assigned.
- Chloramphenicol [extracellular space] <-> Chloramphenicol [periplasm]. Chloramphenicol diffusion extracellular to periplasm, no gene assigned.
- Citrate [extracellular space] <-> Citrate [periplasm]. Citrate diffusion extracellular to periplasm, no gene assigned.
- Citrate [periplasm] + H+ [periplasm] -> Citrate [cytosol] + H+ [cytosol]. citrate transport in via proton symport, periplasmatic, no gene assigned.
- Citrate [periplasm] + Succinate [cytosol] <-> Citrate [cytosol] + Succinate [periplasm]. Citrate transport via succinate antiport, periplasmatic, no gene assigned.
- 2 H+ [periplasm] + Succinate [periplasm] -> 2 H+ [cytosol] + Succinate [cytosol]. succinate transport via proton symport (2 H), periplasmatic, no gene assigned.
- Succinate [cytosol] <-> Succinate [periplasm]. Succinate transport via diffusion, periplasmatic, no gene assigned.
- 3 H+ [periplasm] + Succinate [periplasm] -> 3 H+ [cytosol] + Succinate [cytosol]. Succintate transport via proton symport (3 H), periplasmatic, no gene assigned.
- Succinate [extracellular space] <-> Succinate [periplasm]. Succinate diffusion extracellular to periplasm, no gene assigned.
- Chloride [extracellular space] <-> Chloride [periplasm]. Chloride diffusion extracellular to periplasm, no gene assigned.
- Chloride [periplasm] <-> Chloride [cytosol]. Major Facilitator(MFS) TCDB:2.A.1.14.6, periplasmatic, no gene assigned.
- CO2 [extracellular space] <-> CO2 [periplasm]. carbon dioxide diffusion extracellular to periplasm, no gene assigned.
- CO2 [periplasm] <-> CO2 [cytosol]. CO2 Transporter via Diffusion, periplasmatic, no gene assigned.
- Co2+ [extracellular space] <-> Co2+ [periplasm]. Co2+ diffusion extracellular to periplasm, no gene assigned.
- Co2+ [cytosol] <-> Co2+ [periplasm]. cobalt transport in/out via permease (no H+), periplasmatic, no gene assigned.
- L-Carnitine [extracellular space] <-> L-Carnitine [periplasm]. L-Carnitine diffusion extracellular to periplasm, no gene assigned.
- L-Carnitine [periplasm] + gamma-butyrobetaine [cytosol] <-> L-Carnitine [cytosol] + gamma-butyrobetaine [periplasm]. Carnitine/butyrobetaine antiporter, periplasmatic, no gene assigned.
- gamma-butyrobetaine [extracellular space] <-> gamma-butyrobetaine [periplasm]. gamma-butyrobetaine diffusion extracellular to periplasm, no gene assigned.
- cytosine [extracellular space] <-> cytosine [periplasm]. cytosine diffusion extracellular to periplasm, no gene assigned.
- cytosine [periplasm] + H+ [periplasm] -> cytosine [cytosol] + H+ [cytosol]. cytosine transport in via proton symport, periplasmatic, no gene assigned.
- crotonobetaine [extracellular space] <-> crotonobetaine [periplasm]. crotonobetaine diffusion extracellular to periplasm, no gene assigned.
- crotonobetaine [cytosol] -> crotonobetaine [periplasm]. Crotonobetaine transport, periplasmatic, no gene assigned.
- Cu2+ [extracellular space] <-> Cu2+ [periplasm]. Cu2+ diffusion extracellular to periplasm, no gene assigned.
- ATP [cytosol] + Cu2+ [periplasm] + H2O [cytosol] -> ADP [cytosol] + Cu2+ [cytosol] + H+ [cytosol] + phosphate [cytosol]. Copper transport via ABC system, periplasmatic, no gene assigned.
- ATP [cytosol] + Cu2+ [cytosol] + H2O [cytosol] -> ADP [cytosol] + Cu2+ [periplasm] + H+ [cytosol] + phosphate [cytosol]. Copper export via ATPase, periplasmatic, no gene assigned.
- L-cysteine [extracellular space] <-> L-cysteine [periplasm]. L-cysteine diffusion extracellular to periplasm, no gene assigned.
- L-cysteine [periplasm] + H+ [periplasm] <-> L-cysteine [cytosol] + H+ [cytosol]. L-cysteine reversible transport via proton symport, periplasmatic, no gene assigned.
- Cytidine [extracellular space] <-> Cytidine [periplasm]. Cytidine diffusion extracellular to periplasm, no gene assigned.
- Cytidine [periplasm] + H+ [periplasm] <-> Cytidine [cytosol] + H+ [cytosol]. Cytidine Transport in via Proton Symport, Reversible, periplasmatic, no gene assigned.
- Clonazepam [extracellular space] <-> Clonazepam [periplasm]. Clonazepam diffusion extracellular to periplasm, no gene assigned.
- 2-deoxyadenosine [extracellular space] <-> 2-deoxyadenosine [periplasm]. 2-deoxyadenosine diffusion extracellular to periplasm, no gene assigned.
- 2-deoxyadenosine [periplasm] + H+ [periplasm] <-> 2-deoxyadenosine [cytosol] + H+ [cytosol]. deoxyadenosine transport in via proton symport reversible, periplasmatic, no gene assigned.
- Deoxycytidine [extracellular space] <-> Deoxycytidine [periplasm]. Deoxycytidine diffusion extracellular to periplasm, no gene assigned.
- Deoxycytidine [periplasm] + H+ [periplasm] <-> Deoxycytidine [cytosol] + H+ [cytosol]. deoxycytidine transport in via proton symport reversible, periplasmatic, no gene assigned.
- Gemcitabine [extracellular space] <-> Gemcitabine [periplasm]. Gemcitabine diffusion extracellular to periplasm, no gene assigned.
- Gemcitabine + H2O + H+ -> 2,2-Difluorodeoxyuridine + Ammonium in the periplasm. Cytidine Deaminase (Gemcitabine), periplasmatic, no gene assigned.
- 2,2-Difluorodeoxyuridine [extracellular space] <-> 2,2-Difluorodeoxyuridine [periplasm]. 2,2-Difluorodeoxyuridine diffusion extracellular to periplasm, no gene assigned.
- Deoxyguanosine [extracellular space] <-> Deoxyguanosine [periplasm]. Deoxyguanosine diffusion extracellular to periplasm, no gene assigned.
- Deoxyguanosine [periplasm] + H+ [periplasm] -> Deoxyguanosine [cytosol] + H+ [cytosol]. deoxyguanosine transport in via proton symport, periplasmatic, no gene assigned.
- Deoxyinosine [extracellular space] <-> Deoxyinosine [periplasm]. Deoxyinosine diffusion extracellular to periplasm, no gene assigned.
- Deoxyinosine [periplasm] + H+ [periplasm] -> Deoxyinosine [cytosol] + H+ [cytosol]. deoxyinosine transport in via proton symport, periplasmatic, no gene assigned.
- Dimethyl sulfoxide [extracellular space] <-> Dimethyl sulfoxide [periplasm]. Dimethyl sulfoxide diffusion extracellular to periplasm, no gene assigned.
- Dimethyl sulfide [extracellular space] <-> Dimethyl sulfide [periplasm]. Dimethyl sulfide diffusion extracellular to periplasm, no gene assigned.
- 2-deoxy-D-ribose [extracellular space] <-> 2-deoxy-D-ribose [periplasm]. 2-deoxy-D-ribose diffusion extracellular to periplasm, no gene assigned.
- ATP [cytosol] + 2-deoxy-D-ribose [periplasm] + H2O [cytosol] -> ADP [cytosol] + 2-deoxy-D-ribose [cytosol] + H+ [cytosol] + phosphate [cytosol]. Deoxyribose transport via ABC system, periplasmatic, no gene assigned.
- Deoxyuridine [extracellular space] <-> Deoxyuridine [periplasm]. Deoxyuridine diffusion extracellular to periplasm, no gene assigned.
- Deoxyuridine [periplasm] + H+ [periplasm] -> Deoxyuridine [cytosol] + H+ [cytosol]. deoxyuridine transport in via proton symport, periplasmatic, no gene assigned.
- Ethanolamine [extracellular space] <-> Ethanolamine [periplasm]. etha[c] diffusion extracellular to periplasm, no gene assigned.
- Ethanolamine [periplasm] + H+ [periplasm] -> Ethanolamine [cytosol] + H+ [cytosol]. Ethanolamine transport in via proton symport, periplasmatic, no gene assigned.
- Ethanol [extracellular space] <-> Ethanol [periplasm]. ethanol diffusion extracellular to periplasm, no gene assigned.
- Ethanol [periplasm] + H+ [periplasm] <-> Ethanol [cytosol] + H+ [cytosol]. ethanol reversible transport via proton symport, periplasmatic, no gene assigned.
- 5-Fluorocytosine [extracellular space] <-> 5-Fluorocytosine [periplasm]. 5-Fluorocytosine diffusion extracellular to periplasm, no gene assigned.
- 5-Fluorocytosine [periplasm] <-> 5-Fluorocytosine [cytosol]. 5-fluorocytosine transport via Faciliated Diffusion, periplasmatic, no gene assigned.
- Fe2+ [extracellular space] <-> Fe2+ [periplasm]. Fe2+ diffusion extracellular to periplasm, no gene assigned.
- ATP [cytosol] + Fe2+ [periplasm] + H2O [cytosol] -> ADP [cytosol] + Fe2+ [cytosol] + H+ [cytosol] + phosphate [cytosol]. iron (II) transport via ABC system, periplasmatic, no gene assigned.
- Fe3+ [extracellular space] <-> Fe3+ [periplasm]. Fe3+ diffusion extracellular to periplasm, no gene assigned.
- ATP [cytosol] + Fe3+ [periplasm] + H2O [cytosol] -> ADP [cytosol] + Fe3+ [cytosol] + H+ [cytosol] + phosphate [cytosol]. iron (III) transport via ABC system, periplasmatic (EC 3.6.3.30), no gene assigned.
- Ferrichrome [extracellular space] <-> Ferrichrome [periplasm]. Ferrichrome diffusion extracellular to periplasm, no gene assigned.
- ATP [cytosol] + Ferrichrome [periplasm] + H2O [cytosol] -> ADP [cytosol] + Ferrichrome [cytosol] + H+ [cytosol] + phosphate [cytosol]. Ferrichrome transport via ABC module, periplasmatic (EC 3.6.3.34), no gene assigned.
- Formate [extracellular space] <-> Formate [periplasm]. Formate diffusion extracellular to periplasm, no gene assigned.
- Formate [periplasm] + H+ [periplasm] <-> Formate [cytosol] + H+ [cytosol]. formate transport in via proton symport, periplasmatic, no gene assigned.
- D-Fructose [extracellular space] <-> D-Fructose [periplasm]. D-Fructose diffusion extracellular to periplasm, no gene assigned.
- D-Fructose [periplasm] + Phosphoenolpyruvate [cytosol] -> D-Fructose 1-phosphate [cytosol] + Pyruvate [cytosol]. D-fructose transport via PEP:Pyr PTS, periplasmatic, no gene assigned.
- L-Fucose 1-phosphate [extracellular space] <-> L-Fucose 1-phosphate [periplasm]. L-Fucose 1-phosphate diffusion extracellular to periplasm, no gene assigned.
- L-Fucose 1-phosphate [periplasm] + 2 phosphate [cytosol] <-> L-Fucose 1-phosphate [cytosol] + 2 phosphate [periplasm]. Fucose 1-phosphate transport via phosphate antiport, periplasmatic, no gene assigned.
- L-fucose [extracellular space] <-> L-fucose [periplasm]. L-fucose diffusion extracellular to periplasm, no gene assigned.
- 2 L-fucose [periplasm] + H+ [periplasm] <-> 2 L-fucose [cytosol] + H+ [cytosol]. L-fucose transport via proton symport (2 per proton), periplasmatic, no gene assigned.
- Fumarate [extracellular space] <-> Fumarate [periplasm]. Fumarate diffusion extracellular to periplasm, no gene assigned.
- Fumarate [periplasm] + 2 H+ [periplasm] -> Fumarate [cytosol] + 2 H+ [cytosol]. Fumarate transport via proton symport (2 H), periplasmatic, no gene assigned.
- Fumarate [periplasm] + H+ [periplasm] <-> Fumarate [cytosol] + H+ [cytosol]. fumarate reversible transport via symport, periplasmatic, no gene assigned.
- D-Glucose 6-phosphate [extracellular space] <-> D-Glucose 6-phosphate [periplasm]. D-Glucose 6-phosphate diffusion extracellular to periplasm, no gene assigned.
- D-Glucose 6-phosphate [periplasm] + 2 phosphate [cytosol] -> D-Glucose 6-phosphate [cytosol] + 2 phosphate [periplasm]. Glucose-6-phosphate transport via phosphate antiport, periplasmatic, no gene assigned.
- D-Galactarate [extracellular space] <-> D-Galactarate [periplasm]. D-Galactarate diffusion extracellular to periplasm, no gene assigned.
- D-Galactarate [periplasm] + H+ [periplasm] <-> D-Galactarate [cytosol] + H+ [cytosol]. galactarate transport in via proton symport, periplasmatic, no gene assigned.
- galactitol [extracellular space] <-> galactitol [periplasm]. galactitol diffusion extracellular to periplasm, no gene assigned.
- galactitol [periplasm] + Phosphoenolpyruvate [cytosol] -> Galactitol 1-phosphate [cytosol] + Pyruvate [cytosol]. Galactitol transport via PEP:Pyr PTS, periplasmatic, no gene assigned.
- D-Galacturonate [cytosol] + H+ [cytosol] <-> D-Galacturonate [periplasm] + H+ [periplasm]. galacturonate transport in via proton symport, periplasmatic, no gene assigned.
- D-Galacturonate [extracellular space] <-> D-Galacturonate [periplasm]. D-Galacturonate diffusion extracellular to periplasm, no gene assigned.
- D-Galactose [extracellular space] <-> D-Galactose [periplasm]. D-Galactose diffusion extracellular to periplasm, no gene assigned.
- ATP [cytosol] + D-Galactose [periplasm] + H2O [cytosol] -> ADP [cytosol] + D-Galactose [cytosol] + H+ [cytosol] + phosphate [cytosol]. D-galactose transport via ABC system, periplasmatic (EC 3.6.3.17), no gene assigned.
- D-Galactose [periplasm] <-> D-Galactose [cytosol]. Galactose Transport (Uniport), periplasmatic, no gene assigned.
- D-Galactose [periplasm] + 2 H+ [periplasm] -> D-Galactose [cytosol] + 2 H+ [cytosol]. D-Galactose Transport via Proton Symport, periplasmatic, no gene assigned.
- D-Glucosamine [extracellular space] <-> D-Glucosamine [periplasm]. D-Glucosamine diffusion extracellular to periplasm, no gene assigned.
- D-Glucosamine [periplasm] + Phosphoenolpyruvate [cytosol] -> D-Glucosamine 6-phosphate [cytosol] + Pyruvate [cytosol]. D-glucosamine transport via PEP:Pyr PTS, periplasmatic, no gene assigned.
- D-Glucosamine [periplasm] + H+ [periplasm] <-> D-Glucosamine [cytosol] + H+ [cytosol]. glucosamine transport (proton symport), periplasmatic, no gene assigned.
- gamma-butyrobetaine [cytosol] -> gamma-butyrobetaine [periplasm]. gamma-butyrobetaine transport, periplasmatic, no gene assigned.
- glycolaldehyde [extracellular space] <-> glycolaldehyde [periplasm]. glycolaldehyde diffusion extracellular to periplasm, no gene assigned.
- glycolaldehyde [periplasm] <-> glycolaldehyde [cytosol]. Glycoaldehydye reversible transport, periplasmatic, no gene assigned.
- D-gluconate [extracellular space] <-> D-gluconate [periplasm]. D-gluconate diffusion extracellular to periplasm, no gene assigned.
- D-gluconate [periplasm] + H+ [periplasm] <-> D-gluconate [cytosol] + H+ [cytosol]. D-gluconate transport via proton symport, reversible, periplasmatic, no gene assigned.
- D-glucarate(2-) [extracellular space] <-> D-glucarate(2-) [periplasm]. D-glucarate(2-) diffusion extracellular to periplasm, no gene assigned.
- D-glucarate(2-) [periplasm] + H+ [periplasm] <-> D-glucarate(2-) [cytosol] + H+ [cytosol]. glucarate transport in via proton symport, periplasmatic, no gene assigned.
- D-glucuronate [extracellular space] <-> D-glucuronate [periplasm]. D-glucuronate diffusion extracellular to periplasm, no gene assigned.
- D-glucuronate [periplasm] + H+ [periplasm] <-> D-glucuronate [cytosol] + H+ [cytosol]. glucuronate transport in via proton symport, periplasmatic, no gene assigned.
- D-glucose [extracellular space] <-> D-glucose [periplasm]. D-glucose diffusion extracellular to periplasm, no gene assigned.
- ATP [cytosol] + D-glucose [periplasm] + H2O [cytosol] -> ADP [cytosol] + D-glucose [cytosol] + H+ [cytosol] + phosphate [cytosol]. D-glucose transport via ABC system, periplasmatic (EC 3.6.3.17), no gene assigned.
- D-glucose [periplasm] + Phosphoenolpyruvate [cytosol] -> D-Glucose 6-phosphate [cytosol] + Pyruvate [cytosol]. D-glucose transport via PEP:Pyr PTS, periplasmatic, no gene assigned.
- D-glucose [periplasm] + H+ [periplasm] -> D-glucose [cytosol] + H+ [cytosol]. D-glucose transport in via proton symport, periplasmatic, no gene assigned.
- L-glutamine [extracellular space] <-> L-glutamine [periplasm]. L-glutamine diffusion extracellular to periplasm, no gene assigned.
- L-glutamate [extracellular space] <-> L-glutamate [periplasm]. L-glutamate diffusion extracellular to periplasm, no gene assigned.
- ATP [cytosol] + L-glutamate [periplasm] + H2O [cytosol] -> ADP [cytosol] + L-glutamate [cytosol] + H+ [cytosol] + phosphate [cytosol]. L-glutamate transport via ABC system, periplasmatic (EC 3.6.3.21), no gene assigned.
- L-glutamate [periplasm] + H+ [periplasm] <-> L-glutamate [cytosol] + H+ [cytosol]. L-glutamate transport via proton symport, reversible, periplasmatic, no gene assigned.
- L-glutamate [periplasm] + Sodium [periplasm] -> L-glutamate [cytosol] + Sodium [cytosol]. Major Facilitator (Mfs) Tcdb:2.A.18.6.3, periplasmatic, no gene assigned.
- Glycyl-L-asparagine [extracellular space] <-> Glycyl-L-asparagine [periplasm]. Glycyl-L-asparagine diffusion extracellular to periplasm, no gene assigned.
- ATP [cytosol] + Glycyl-L-asparagine [periplasm] + H2O [cytosol] -> ADP [cytosol] + Glycyl-L-asparagine [cytosol] + H+ [cytosol] + phosphate [cytosol]. Glycyl-L-asparagine transport via ABC system, periplasmatic, no gene assigned.
- Glycyl-L-aspartate [extracellular space] <-> Glycyl-L-aspartate [periplasm]. Glycyl-L-aspartate diffusion extracellular to periplasm, no gene assigned.
- ATP [cytosol] + Glycyl-L-aspartate [periplasm] + H2O [cytosol] -> ADP [cytosol] + Glycyl-L-aspartate [cytosol] + H+ [cytosol] + phosphate [cytosol]. Glycyl-L-aspartate transport via ABC system, periplasmatic, no gene assigned.
- glycine betaine [extracellular space] <-> glycine betaine [periplasm]. glycine betaine diffusion extracellular to periplasm, no gene assigned.
- ATP [cytosol] + glycine betaine [periplasm] + H2O [cytosol] -> ADP [cytosol] + glycine betaine [cytosol] + H+ [cytosol] + phosphate [cytosol]. Glycine betaine transport via ABC system, periplasmatic, no gene assigned.
- Glycerol 3-phosphate [extracellular space] <-> Glycerol 3-phosphate [periplasm]. Glycerol 3-phosphate diffusion extracellular to periplasm, no gene assigned.
- ATP [cytosol] + Glycerol 3-phosphate [periplasm] + H2O [cytosol] -> ADP [cytosol] + Glycerol 3-phosphate [cytosol] + H+ [cytosol] + phosphate [cytosol]. sn-Glycerol 3-phosphate transport via ABC system, periplasmatic (EC 3.6.3.20), no gene assigned.
- Glycerol 3-phosphate [periplasm] + H+ [periplasm] -> Glycerol 3-phosphate [cytosol] + H+ [cytosol]. glycerol-3-phosphate transport in via proton symport irreversible, periplasmatic, no gene assigned.
- Gly-Cys [extracellular space] <-> Gly-Cys [periplasm]. Gly-Cys diffusion extracellular to periplasm, no gene assigned.
- ATP [cytosol] + Gly-Cys [periplasm] + H2O [cytosol] -> ADP [cytosol] + Gly-Cys [cytosol] + H+ [cytosol] + phosphate [cytosol]. Gly-Cys ABC transporter, periplasmatic, no gene assigned.
- Glycerol [extracellular space] <-> Glycerol [periplasm]. Glycerol diffusion extracellular to periplasm, no gene assigned.
- Glycerol [cytosol] <-> Glycerol [periplasm]. Glycerol Transport via Channel, periplasmatic, no gene assigned.
- Glycyl-L-glutamine [extracellular space] <-> Glycyl-L-glutamine [periplasm]. Glycyl-L-glutamine diffusion extracellular to periplasm, no gene assigned.

Subsystem: Transport, periplasmatic